One subsystem of Path2Models BMID000000142566, a genome-scale metabolic model of Riemerella anatipestifer (strain RA-GD): 13 reactions and 11 genes.
The model assigns no subsystems; reactions are grouped by the KEGG pathway of their KEGG reaction, so a group may be only a fragment of its pathway. Arrows are two-way because the pipeline did not curate directions.

- ATP + L-aspartate(1-) <=> 4-phosphonato-L-aspartic acid(2-) + ADP in the intracellular. ATP:L-aspartate 4-phosphotransferase (EC 2.7.2.4), encoded by RIA_0612 or RIA_1634.
- H(+) + 4-phosphonato-L-aspartic acid(2-) + NADPH <=> L-aspartate 4-semialdehyde + NADP(+) + phosphate in the intracellular. L-Aspartate-4-semialdehyde:NADP+ oxidoreductase (phosphorylating) (EC 1.2.1.11), encoded by RIA_1149.
- H(+) + NADH(2-) + L-aspartate 4-semialdehyde <=> L-homoserine zwitterion + NAD(+) in the intracellular. L-Homoserine:NAD+ oxidoreductase (EC 1.1.1.3), encoded by RIA_0612.
- H(+) + L-aspartate 4-semialdehyde + NADPH <=> L-homoserine zwitterion + NADP(+) in the intracellular. L-homoserine:NADP+ oxidoreductase (EC 1.1.1.3), encoded by RIA_0612.
- H(+) + NADPH + (S)-2,3-dihydrodipicolinate <=> (S)-2,3,4,5-tetrahydrodipicolinate(2-) + NADP(+) in the intracellular. 2,3,4,5-Tetrahydrodipicolinate:NADP+ oxidoreductase (EC 1.3.1.26), encoded by RIA_0016.
- H(+) + NADH(2-) + (S)-2,3-dihydrodipicolinate <=> (S)-2,3,4,5-tetrahydrodipicolinate(2-) + NAD(+) in the intracellular. 2,3,4,5-Tetrahydrodipicolinate:NAD+ oxidoreductase (EC 1.3.1.26), encoded by RIA_0016.
- H2O + (S)-2,3,4,5-tetrahydrodipicolinate(2-) + succinyl-CoA(5-) <=> CoA + L-2-succinylamino-6-oxoheptanedioate(3-) in the intracellular. Succinyl-CoA:2,3,4,5-tetrahydropyridine-2,6-dicarboxylate N-succinyltransferase (EC 2.3.1.117), encoded by RIA_2155.
- pyruvate + L-aspartate 4-semialdehyde <=> H(+) + H2O + (4S)-4-hydroxy-2,3,4,5-tetrahydro-(2S)-dipicolinate in the intracellular. L-aspartate-4-semialdehyde hydro-lyase [adding pyruvate and cyclizing; (2S,4S)-4-hydroxy-2,3,4,5-tetrahydrodipicolinate-forming] (EC 4.3.3.-, 4.3.3.7), encoded by RIA_0123.
- H(+) + UDP-N-acetylmuramoyl-L-alanyl-D-glutamyl-6-carboxy-L-lysyl-D-alanyl-D-alanine + ADP + phosphate <=> UDP-N-acetylmuramoyl-L-alanyl-D-gamma-glutamyl-meso-2,6-diaminoheptanedioate(4-) + ATP + D-alanyl-D-alanine in the intracellular. UDP-N-acetylmuramoyl-L-alanyl-D-glutamyl-meso-2,6-diaminoheptanedioate:D-alanyl-D-alanine ligase(ADP-forming) (EC 6.3.2.10, 6.3.2.15), encoded by RIA_0050.
- H(+) + UDP-N-acetylmuramoyl-L-alanyl-D-gamma-glutamyl-meso-2,6-diaminoheptanedioate(4-) + ADP + phosphate <=> ATP + meso-2,6-diaminopimelic acid dizwitterion + UDP-N-acetylmuramoyl-L-alanyl-D-glutamate(4-) in the intracellular. UDP-N-acetylmuramoyl-L-alanyl-D-glutamate:(L)-meso-2,6-diaminoheptanedioate gamma-ligase (ADP-forming) (EC 6.3.2.13), encoded by RIA_1185.
- (2S,6S)-2,6-diaminopimelic acid dizwitterion <=> meso-2,6-diaminopimelic acid dizwitterion in the intracellular. LL-2,6-Diaminoheptanedioate 2-epimerase (EC 5.1.1.7), encoded by RIA_1841.
- H(+) + meso-2,6-diaminopimelic acid dizwitterion <=> CO(2) + L-lysinium(1+) in the intracellular. meso-2,6-diaminoheptanedioate carboxy-lyase (L-lysine-forming) (EC 4.1.1.20), encoded by RIA_1210.
- H2O + but-1-ene-1,2,4-tricarboxylate <=> (2R)-homocitrate in the intracellular. 2-Hydroxybutane-1,2,4-tricarboxylate hydro-lyase (EC 4.2.1.114, 4.2.1.36, 4.2.1.79), encoded by RIA_0372.

Subsystem: Lysine biosynthesis